One subsystem of AGORA2 Escherichia coli KTE79, a genome-scale metabolic model of Escherichia coli KTE79, version 2.01: 23 reactions and 22 genes.

- 2 ATP + L-glutamine + H2O + Bicarbonate => 2 ADP + Carbamoyl phosphate + L-glutamate + 2 H+ + phosphate in the cytosol. Carbamoyl-Phosphate Synthase (Glutamine-Hydrolysing) (EC 6.3.5.5), encoded by 1182686.3.2002_4.peg or 1182686.3.2003_1.peg. Rhea 18636; KEGG R00575; MetaNetX MNXR96485.
- L-aspartate + Carbamoyl phosphate => N-Carbamoyl-L-aspartate + H+ + phosphate in the cytosol. aspartate carbamoyltransferase (EC 2.1.3.2), encoded by 1182686.3.1764_5.peg. Rhea 20016; KEGG R01397; MetaNetX MNXR96080.
- (S)-dihydroorotate + H2O <=> N-Carbamoyl-L-aspartate + H+ in the cytosol. Dihydroorotase (EC 3.5.2.3), encoded by 1182686.3.3123_6.peg. Rhea 24299; KEGG R01993; MetaNetX MNXR97428.
- ATP + L-glutamine + H2O + UTP => ADP + CTP + L-glutamate + 2 H+ + phosphate in the cytosol. CTP Synthase (Glutamine) (EC 6.3.4.2), encoded by 1182686.3.158_19.peg. Rhea 26429; KEGG R00573; MetaNetX MNXR96945.
- (S)-dihydroorotate + Ubiquinone-8 => Orotate + Ubiquinol-8 in the cytosol. dihydoorotic acid dehydrogenase (quinone8) (EC 1.3.5.2), encoded by 1182686.3.2931_7.peg. MetaNetX MNXR68704.
- Orotate + 5-Phospho-alpha-D-ribose 1-diphosphate => Orotidine 5-phosphate + Diphosphate in the cytosol. Orotidine-5-phosphate pyrophosphate phosphoribosyltransferase (EC 2.4.2.10), encoded by 1182686.3.1115_13.peg. MetaNetX MNXR69599.
- H+ + Orotidine 5-phosphate => CO2 + UMP in the cytosol. Orotidine-5-Phosphate Decarboxylase (EC 4.1.1.23), encoded by 1182686.3.3339_14.peg. Rhea 11599; KEGG R00965; MetaNetX MNXR102190.
- (S)-dihydroorotate + Menaquinone 8 => Menaquinol 8 + Orotate in the cytosol. dihydroorotic acid (menaquinone-8) (EC 1.3.5.2), encoded by 1182686.3.2931_7.peg. MetaNetX MNXR26702.
- ATP + Uridine => ADP + H+ + UMP in the cytosol. Uridine Kinase (ATP:Uridine) (EC 2.7.1.213, 2.7.1.48), encoded by A1UU_RS02590 or WP_001295424.1 or (WP_001578890.1 or A1UU_RS21155). KEGG R00964; MetaNetX MNXR105162.
- Cytidine + dCTP => CMP + dCDP + H+ in the cytosol. cytidine kinase (dCTP:Cytidine) (EC 2.7.1.48), encoded by A1UU_RS02590 or (A1UU_RS21155 or WP_001578890.1). MetaNetX MNXR73903.
- Cytidine + dUTP => CMP + dUDP + H+ in the cytosol. cytidine kinase (dUTP:Cytidine) (EC 2.7.1.48), encoded by A1UU_RS02590 or (A1UU_RS21155 or WP_001578890.1). MetaNetX MNXR73904.
- Cytidine + dATP => CMP + dADP + H+ in the cytosol. cytidine kinase (dATP:Cytidine) (EC 2.7.1.48), encoded by A1UU_RS02590 or (A1UU_RS21155 or WP_001578890.1). MetaNetX MNXR59265.
- Cytidine + dGTP => CMP + dGDP + H+ in the cytosol. cytidine kinase (dGTP:Cytidine) (EC 2.7.1.48), encoded by A1UU_RS02590 or (WP_001578890.1 or A1UU_RS21155). MetaNetX MNXR73843.
- Cytidine + dTTP => CMP + dTDP + H+ in the cytosol. cytidine kinase (dTTP:Cytidine) (EC 2.7.1.48), encoded by A1UU_RS02590 or (WP_001578890.1 or A1UU_RS21155). MetaNetX MNXR73844.
- GTP + Uridine => GDP + H+ + UMP in the cytosol. uridine kinase (GTP:Uridine) (EC 2.7.1.48), encoded by A1UU_RS02590 or WP_001295424.1 or (A1UU_RS21155 or WP_001578890.1). KEGG R00968; MetaNetX MNXR105163.
- ITP(3-) + Uridine => H+ + IDP(3-) + UMP in the cytosol. uridine kinase (ITP:Uridine) (EC 2.7.1.48), encoded by A1UU_RS02590 or WP_001295424.1 or (A1UU_RS21155 or WP_001578890.1). KEGG R00970; MetaNetX MNXR105164.
- Uridine + UTP => H+ + UDP + UMP in the cytosol. uridine kinase (UTP:Uridine) (EC 2.7.1.48), encoded by A1UU_RS02590 or (WP_001578890.1 or A1UU_RS21155). MetaNetX MNXR73712.
- dCTP + Uridine => dCDP + H+ + UMP in the cytosol. uridine kinase (dCTP:Uridine) (EC 2.7.1.48), encoded by A1UU_RS02590 or (WP_001578890.1 or A1UU_RS21155). MetaNetX MNXR73895.
- dUTP + Uridine => dUDP + H+ + UMP in the cytosol. uridine kinase (dUTP:Uridine) (EC 2.7.1.48), encoded by A1UU_RS02590 or (WP_001578890.1 or A1UU_RS21155). MetaNetX MNXR73896.
- dATP + Uridine => dADP + H+ + UMP in the cytosol. uridine kinase (dATP:Uridine) (EC 2.7.1.48), encoded by A1UU_RS02590 or (A1UU_RS21155 or WP_001578890.1). MetaNetX MNXR59266.
- dGTP + Uridine => dGDP + H+ + UMP in the cytosol. uridine kinase (dGTP:Uridine) (EC 2.7.1.48), encoded by A1UU_RS02590 or (WP_001578890.1 or A1UU_RS21155). MetaNetX MNXR73814.
- dTTP + Uridine => dTDP + H+ + UMP in the cytosol. uridine kinase (dTTP:Uridine) (EC 2.7.1.48), encoded by A1UU_RS02590 or (WP_001578890.1 or A1UU_RS21155). MetaNetX MNXR73845.
- alpha-D-Ribose 5-phosphate + uracil <=> H2O + Pseudouridine 5-phosphate in the cytosol. yUMP synthetase (EC 4.2.1.70), encoded by (A1UU_RS01285 and A1UU_RS19015) or (A1UU_RS01960 and (A1UU_RS07150 or WP_000846343.1) and A1UU_RS12340 and (A1UU_RS22000 or WP_000079112.1) and A1UU_RS06905 and A1UU_RS06340). MetaNetX MNXR70083.

Subsystem: Pyrimidine synthesis